Tryptophan metabolism in Sphingomonas melonis FR1
Subsystem of Sphingomonas_melonis_Fr1_SEED_model (roschlec/phdproject), a genome-scale metabolic model of Sphingomonas melonis FR1. It holds 5 reactions and 8 genes.
The model file names no subsystems; reactions are grouped by the subsystem or pathway that their identifiers have in BiGG, VMH, KEGG or MetaCyc, so a group may be only a fragment of its pathway.

- H2O + 3-Hydroxy-L-kynurenine => L-Alanine + H+ + 3-Hydroxyanthranilate in the cytosol_0. 3-Hydroxy-L-kynurenine hydrolase (EC 3.7.1.3), encoded by fig|6666666.260993.peg.2525.
- 4 O2 + 2 3-Hydroxyanthranilate <=> 2 H2O2 + 2 H+ + 2 O2- + Cinnavalininate in the cytosol_0. Hydorogen-peroxide:hydrogen-peroxide oxidoreductase (EC 1.11.1.21, 1.11.1.6), encoded by fig|6666666.260993.peg.483 or fig|6666666.260993.peg.3308 or fig|6666666.260993.peg.3779 or fig|6666666.260993.peg.2742 or fig|6666666.260993.peg.1480.
- H2O + NADP + 5-(2'-Formylethyl)-4,6-dihydroxypicolinate <=> NADPH + 2 H+ + 5-(2'-Carboxyethyl)-4,6-dihydroxypicolinate in the cytosol_0. rxn03366 (EC 1.2.1.-), encoded by fig|6666666.260993.peg.136.
- H2O + NAD + 5-(2'-Formylethyl)-4,6-dihydroxypicolinate <=> NADH + 2 H+ + 5-(2'-Carboxyethyl)-4,6-dihydroxypicolinate in the cytosol_0. rxn03365 (EC 1.2.1.-), encoded by fig|6666666.260993.peg.136.
- O2 + L-Tryptophan => N-Formylkynurenine in the cytosol_0. L-tryptophan:oxygen 2,3-oxidoreductase (decyclizing) (EC 1.13.11.11, 1.13.11.52), encoded by fig|6666666.260993.peg.2154 or fig|6666666.260993.peg.2154.

Genes: fig|6666666.260993.peg.483, fig|6666666.260993.peg.3308, fig|6666666.260993.peg.3779, fig|6666666.260993.peg.2742, fig|6666666.260993.peg.1480, fig|6666666.260993.peg.2525, fig|6666666.260993.peg.136, fig|6666666.260993.peg.2154